# Cardiolipin Biosynthesis CL(13:0/13:0/i-13:0/18:0) (SMP0665826)

Organism: Rattus norvegicus
Category: Metabolite Pathway / Metabolic
Propagated by homology from SMP0225325

## Summary
Cardiolipin (CL) is an important component of the inner mitochondrial membrane where it constitutes about 20% of the total lipid composition. It is essential for the optimal function of numerous enzymes that are involved in mitochondrial energy metabolism (Wikipedia). Cardiolipin biosynthesis occurs mainly in the mitochondria, but there also exists an alternative synthesis route for CDP-diacylglycerol that takes place in the endoplasmic reticulum. This second route may supplement this pathway. All membrane-localized enzymes are coloured dark green in the image. First, dihydroxyacetone phosphate (or glycerone phosphate) from glycolysis is used by the cytosolic enzyme glycerol-3-phosphate dehydrogenase [NAD(+)] to synthesize sn-glycerol 3-phosphate. Second, the mitochondrial outer membrane enzyme glycerol-3-phosphate acyltransferase esterifies an acyl-group to the sn-1 position of sn-glycerol 3-phosphate to form 1-acyl-sn-glycerol 3-phosphate (lysophosphatidic acid or LPA). Third, the enzyme 1-acyl-sn-glycerol-3-phosphate acyltransferase converts LPA into phosphatidic acid (PA or 1,2-diacyl-sn-glycerol 3-phosphate) by esterifying an acyl-group to the sn-2 position of the glycerol backbone. PA is then transferred to the inner mitochondrial membrane to continue cardiolipin synthesis. Fourth, magnesium-dependent phosphatidate cytidylyltransferase catalyzes the conversion of PA into CDP-diacylglycerol. Fifth, CDP-diacylglycerol--glycerol-3-phosphate 3-phosphatidyltransferase synthesizes phosphatidylglycerophosphate (PGP). Sixth, phosphatidylglycerophosphatase and protein-tyrosine phosphatase dephosphorylates PGP to form phosphatidylglycerol (PG). Last, cardiolipin synthase catalyzes the synthesis of cardiolipin by transferring a phosphatidyl group from a second CDP-diacylglycerol to PG. It requires a divalent metal cation cofactor.

## References
PMID 15057822, PMID 22673903, PMID 15489334, PMID 15632090